Riboflavin metabolism in an organism or community that the file does not name
Subsystem of NP_bin_53_pep (JianfengLiu1/Biohydrogen_GEMs_iMeta), a genome-scale metabolic model of an organism or community that the file does not name. It holds 3 reactions and 3 genes.
The model file names no subsystems; reactions are grouped by the subsystem or pathway that their identifiers have in BiGG, VMH, KEGG or MetaCyc, so a group may be only a fragment of its pathway.

reaction | equation | compartment | EC | gene rule | PMID
Acid phosphatase (FMN) | FMN C17H19N4O9P + H2O => Phosphate + Riboflavin C17H20N4O6 | cytosol | 3.1.3.102, 3.1.3.2 | NP_bin_53_GM001435 | -
GTP cyclohydrolase II | GTP + 3 H2O => 2 5 Diamino 6 hydroxy 4 5 phosphoribosylamino pyrimidine + Formate + 2 H+ + Diphosphate | cytosol | - | NP_bin_53_GM001006 | -
Diaminohydroxyphosphoribosylaminopyrimidine deaminase | 2 5 Diamino 6 hydroxy 4 5 phosphoribosylamino pyrimidine + H2O + H+ => 5-Amino-6-(5'-phosphoribosylamino)uracil + Ammonium | cytosol | - | NP_bin_53_GM001170 | -

Genes: NP_bin_53_GM001435, NP_bin_53_GM001170, NP_bin_53_GM001006